168.12 (emmamglass/Bacterial_Pathogens_GENRE_Database): Peptidoglycan biosynthesis
Organism: Treponema pallidum subsp. pertenue
8 reactions and 13 genes.
The model file names no subsystems; reactions are grouped by the subsystem or pathway that their identifiers have in BiGG, VMH, KEGG or MetaCyc, so a group may be only a fragment of its pathway.
Identifiers like tpz:Tph_c14240 are KEGG genes, often of other species, which seem to stand in for this genome's matching genes.

1. [Poly-N-Acetyl-D-Glucosaminyl-(1->4)-(N-Acetyl-D-Muramoylpentapeptide)]-Diphosphoundecaprenol:[N-Acetyl-D-Glucosaminyl-(1->4)-N-Acetyl-D-Muramoylpentapeptide]-Diphosphoundecaprenol Polysaccharidetransferase, EC 2.4.1.129
   Bactoprenyl diphosphate → Undecaprenyl-diphospho-N-acetylmuramoyl--N-acetylglucosamine-L-ala-D-glu-meso-2-6-diaminopimeloyl-D-ala-D-ala  (cytosol)
   Genes: tpz:Tph_c14240 or dae:Dtox_2305 or dax:FDQ92_04305 or cpy:Cphy_1337

2. Udp-N-Acetyl-D-Glucosamine:Undecaprenyl-Diphospho-N-Acetylmuramoyl-L-Alanyl-Gamma-D-Glutamyl-Meso-2,6-Diaminopimeloyl-D-Alanyl-D-Alanine 4-Beta-N-Acetylglucosaminlytransferase, EC 2.4.1.227
   Undecaprenyl-diphospho-N-acetylmuramoyl-L-alanyl-D-glutamyl-meso-2-6-diaminopimeloyl-D-alanyl-D-alanine + UDP-N-acetylglucosamine ⇌ Undecaprenyl-diphospho-N-acetylmuramoyl--N-acetylglucosamine-L-ala-D-glu-meso-2-6-diaminopimeloyl-D-ala-D-ala + UDP  (cytosol)
   Genes: tpa:TP_0523

3. Udp-N-Acetylmuramoyl-L-Alanyl-D-Glutamyl-L-Lysine:Alanyl-D-Alanine Ligase (Adp-Forming), EC 6.3.2.10
   UDP-N-acetylmuramoyl-L-alanyl-D-glutamyl-L-lysine + ATP + Ala-Ala ⇌ UDP-N-acetylmuramoyl-L-alanyl-D-glutamyl-L-lysyl-D-alanyl-D-alanine + ADP + Phosphate + H+  (cytosol)
   Genes: halk:CUU95_12670 or slac:SKTS_14590 or hmo:HM1_1592 or tpa:TP_0386

4. Undecaprenyl-diphosphate phosphohydrolase, EC 3.6.1.27
   Bactoprenyl diphosphate + H2O → Phosphate + 2 H+ + Undecaprenylphosphate  (cytosol)
   Genes: tmai:FVE67_06405 or rhr:CKA34_00620

5. Udpmurac(Oyl-L-Ala-D-Gamma-Glu-L-Lys-D-Ala-D-Ala):Undecaprenyl-Phosphate Phospho-N-Acetylmuramoyl-Pentapeptide-Transferase, EC 2.7.8.13
   UDPMurAc(oyl-L-Ala-D-gamma-Glu-L-Lys-D-Ala-D-Ala) + Undecaprenylphosphate ⇌ MurAc(oyl-L-Ala-D-gamma-Glu-L-Lys-D-Ala-D-Ala)-diphospho- undecaprenol + UMP  (cytosol)
   Genes: tpa:TP_0345

6. Udp-N-Acetylmuramoyl-L-Alanyl-Gamma-D-Glutamyl-Meso-2,6-Diaminopimeloyl-D-Alanyl-D-Alanine:Undecaprenyl-Phosphate Phospho-N-Acetylmuramoyl-Pentapeptide-Transferase, EC 2.7.8.13
   Undecaprenylphosphate + UDP-N-acetylmuramoyl-L-alanyl-D-glutamyl-6-carboxy-L-lysyl-D-alanyl- D-alanine ⇌ UMP + Undecaprenyl-diphospho-N-acetylmuramoyl-L-alanyl-D-glutamyl-meso-2-6-diaminopimeloyl-D-alanyl-D-alanine  (cytosol)
   Genes: tpa:TP_0345

7. Udp-N-Acetyl-D-Glucosamine:N-Acetyl-Alpha-D-Muramyl(Oyl-L-Ala-Gamma-D-Glu-L-Lys-D-Ala-D-Ala)-Diphosphoundecaprenol 4-Beta-N-Acetylglucosaminlytransferase, EC 2.4.1.227
   MurAc(oyl-L-Ala-D-gamma-Glu-L-Lys-D-Ala-D-Ala)-diphospho- undecaprenol + UDP-N-acetylglucosamine ⇌ Undecaprenyl-diphospho-N-acetylmuramoyl-(N-acetylglucosamine)-L-alanyl-gamma-D-glutamyl-L-lysyl-D-alanyl-D-alanine + UDP  (cytosol)
   Genes: tpa:TP_0523

8. glycyl-tRNA:undecaprenyl-diphospho-N-acetylmuramoyl-(N-acetylglucosamine)-L-alanyl-D-isoglutaminyl-L-lysyl-D-alanyl-D-alanine N6-glycyltransferase, EC 2.3.2.16
   Undecaprenyl-diphospho-N-acetylmuramoyl-(N-acetylglucosamine)-L-alanyl-D-isoglutaminyl-L-lysyl-D-alanyl-D-alanine + Glycyl-tRNA(Gly) ⇌ tRNA(Gly) + Und-PP-MurNAc-(GlcNAc)-L-Ala-D-isoglutaminyl-L-Lys-(Gly)-D-Ala-D-Ala + H+  (cytosol)
   Genes: thep:DYI95_002370